Methylobacterium_SEED_model (roschlec/phdproject): Exchange and demand reactions
Organism: Methylobacterium radiotolerans
103 reactions.

Boundary reactions, extracellular_0, both ways: H+; Adenosine; Fumarate; Nitrite; Succinate; L-methionine R-oxide; Pb; L-alanylglycine; Deoxyuridine; ala-L-Thr-L; PPi; ala-L-glu-L; Cd2+; Cbl; Inosine; H2O; Ubiquinone-8; Ubiquinol-8; Cytidine; Cu2+; Glycerol-3-phosphate; L-Leucine; Thymidine; Cys-Gly; NH3; L-Arginine; Ornithine; hexanesulfonate; Malonate; Na+; Glycerol; Gly-Met; Phosphate; L-Methionine; Deoxyadenosine; Zn2+; fe3; Uridine; Palmitate; ala-L-asp-L; Deoxycytidine; ethanesulfonate; Taurine; 2-keto-3-deoxygluconate; Gly-Phe; Spermidine; D-Methionine; Gly-Cys; Deoxyguanosine; Putrescine; Gly-Gln; Phenylpropanoate; Deoxyinosine; L-Aspartate; D-Galactonate; Mg; K+; L-Lactate; Arsenate; L-Glutamate; Isethionate; butanesulfonate; Gly-Tyr; Sulfate; L-Proline; Myristic acid; Mn2+; Co2+; L-Methionine S-oxide; Cl-; Hg2+; Ala-Leu; L-Cysteate; gly-asp-L; Nitrate; MOPS; HYXN; Sulfoacetate; gly-pro-L; H2S2O3; Gly-Leu; L-Isoleucine; O2; gly-glu-L; methanesulfonate; Ala-Gln; Arsenite; met-L-ala-L; L-Valine; gly-asn-L; ocdca; Ala-His; L-Malate; CO2; Thiamine phosphate; meso-2,6-Diaminopimelate; Menaquinone 7; L-Tryptophan; Folate; Ca2+.
Boundary reactions, cytosol_0, both ways: glycogen(n-1); S-Adenosyl-4-methylthio-2-oxobutanoate; Biomass.